MLST in Gluconobacter oxydans 621H
Subsystem of Gluconobacter_oxydans_621H_SEED_model (yw595/SEED), a genome-scale metabolic model of Gluconobacter oxydans 621H. It holds 3 reactions and 3 genes.

- ATP + dGMP ⇌ ADP + dGDP in the cytosol. ATP:(d)GMP phosphotransferase (EC 2.7.4.8), encoded by peg.962.
- ATP + GMP ⇌ ADP + GDP in the cytosol. ATP:(d)GMP phosphotransferase (EC 2.7.4.8), encoded by peg.962.
- Glyceraldehyde3-phosphate ⇌ Glycerone-phosphate in the cytosol. D-Glyceraldehyde-3-phosphate ketol-isomerase (EC 5.3.1.1), encoded by (peg.2153) or (peg.2218).